Amino sugar and nucleotide sugar metabolism in secondary endosymbiont of Ctenarytaina eucalypti
Subsystem of Path2Models BMID000000142414, a genome-scale metabolic model of secondary endosymbiont of Ctenarytaina eucalypti. It holds 23 reactions and 18 genes.
The model assigns no subsystems; reactions are grouped by the KEGG pathway of their KEGG reaction, so a group may be only a fragment of its pathway. Arrows are two-way because the pipeline did not curate directions.

1. UTP:alpha-D-glucose-1-phosphate uridylyltransferase (MNXR37123_i), EC 2.7.7.9
   H(+) + diphosphate(3-) + UDP-D-glucose(2-) <-> H(+) + UTP (3-) + alpha-D-glucose 1-phosphate(2-)  (intracellular)
   Genes: A359_01770

2. alpha-D-Glucose 1-phosphate 1,6-phosphomutase (MNXR34277_i), EC 5.4.2.10, 5.4.2.2, 5.4.2.5, 5.4.2.6, 5.4.2.8
   alpha-D-glucose 6-phosphate(2-) <-> alpha-D-glucose 1-phosphate(2-)  (intracellular)
   Genes: A359_03060

3. UTP:N-acetyl-alpha-D-glucosamine-1-phosphate uridylyltransferase (MNXR5200_i), EC 2.7.7.23
   H(+) + diphosphate(3-) + UDP-N-acetyl-alpha-D-glucosamine(2-) <-> H(+) + UTP (3-) + N-acetyl-alpha-D-glucosamine 1-phosphate(2-)  (intracellular)
   Genes: A359_06510

4. Acetyl-CoA:D-glucosamine-1-phosphate N-acetyltransferase (MNXR2417_i), EC 2.3.1.157
   H(+) + CoA + N-acetyl-alpha-D-glucosamine 1-phosphate(2-) <-> acetyl-CoA(4-) + alpha-D-glucosamine 1-phosphate(1-)  (intracellular)
   Genes: A359_06510

5. D-Glucosamine 1-phosphate 1,6-phosphomutase (MNXR4183_i), EC 5.4.2.10, 5.4.2.2
   alpha-D-glucosamine 1-phosphate(1-) <-> 2-ammonio-2-deoxy-D-glucopyranose 6-phosphate(1-)  (intracellular)
   Genes: A359_04920

6. L-glutamine:D-fructose-6-phosphate isomerase (deaminating) (MNXR37162_i), EC 2.6.1.16
   L-glutamine zwitterion + beta-D-fructofuranose 6-phosphate(2-) <-> 2-ammonio-2-deoxy-D-glucopyranose 6-phosphate(1-) + L-glutamate  (intracellular)
   Genes: A359_06520

7. D-glucosamine-6-phosphate aminohydrolase (ketol isomerizing) (MNXR37125_i), EC 3.5.99.6
   H2O + 2-ammonio-2-deoxy-D-glucopyranose 6-phosphate(1-) <-> NH4(+) + beta-D-fructofuranose 6-phosphate(2-)  (intracellular)
   Genes: A359_06520

8. alpha-D-Glucose 6-phosphate ketol-isomerase (MNXR35757_i), EC 5.3.1.9
   beta-D-fructofuranose 6-phosphate(2-) <-> alpha-D-glucose 6-phosphate(2-)  (intracellular)
   Genes: A359_05610

9. Protein-N(pai)-phosphohistidine:sugar N(pai)-phosphotransferase (MNXR15133_i), EC 2.7.1.69
   2 H(+) + alpha-D-glucose 6-phosphate(2-) + Protein histidine <-> D-glucopyranose + Protein N(pi)-phospho-L-histidine  (intracellular)
   Genes: A359_07070

10. Protein-N(pai)-phosphohistidine:sugar N(pai)-phosphotransferase (MNXR15097_i), EC 2.7.1.69
   2 H(+) + D-mannopyranose 6-phosphate(2-) + Protein histidine <-> D-mannopyranose + Protein N(pi)-phospho-L-histidine  (intracellular)
   Genes: A359_03800 or A359_03810 or A359_03820

11. Protein-N(pai)-phosphohistidine:sugar N(pai)-phosphotransferase (MNXR18215_i), EC 2.7.1.69
   2 H(+) + N-acetyl-beta-muramate 6-phosphate + Protein histidine <-> N-acetylmuramate + Protein N(pi)-phospho-L-histidine  (intracellular)
   Genes: A359_07070

12. ATP:D-mannose 6-phosphotransferase (MNXR2949_i), EC 2.7.1.1, 2.7.1.7
   H(+) + D-mannopyranose 6-phosphate(2-) + ADP <-> D-mannopyranose + ATP  (intracellular)
   Genes: A359_03800 or A359_03810 or A359_03820

13. ATP:alpha-D-glucose 6-phosphotransferase (MNXR14890_i), EC 2.7.1.1, 2.7.1.2
   H(+) + alpha-D-glucose 6-phosphate(2-) + ADP <-> ATP + alpha-D-glucose  (intracellular)
   Genes: A359_09060

14. Polyphosphate:D-glucose 6-phosphotransferase (MNXR14977_i), EC 2.7.1.63
   an oligophosphate + alpha-D-glucose <-> an oligophosphate + alpha-D-glucose 6-phosphate(2-)  (intracellular)
   Genes: A359_09060

15. R07659 (MNXR32552_i), EC 2.6.1.87
   UDP-4-amino-4-deoxy-beta-L-arabinose + 2-oxoglutarate <-> UDP-beta-L-threo-pentopyranos-4-ulose(2-) + L-glutamate  (intracellular)
   Genes: A359_07460

16. R07658 (MNXR5228_i), EC 1.1.1.305
   NAD(+) + UDP-alpha-D-glucuronate(3-) <-> NADH(2-) + CO(2) + UDP-beta-L-threo-pentopyranos-4-ulose(2-)  (intracellular)
   Genes: A359_07480

17. UDP-glucose:NAD+ 6-oxidoreductase (MNXR24865_i), EC 1.1.1.22
   H2O + UDP-D-glucose(2-) + 2 NAD(+) <-> 3 H(+) + 2 NADH(2-) + UDP-alpha-D-glucuronate(3-)  (intracellular)
   Genes: A359_01780

18. UDP-N-acetylmuramate:NADP+ oxidoreductase (MNXR56251_i), EC 1.1.1.158
   H(+) + NADH(2-) + UDP-N-acetyl-3-O-(1-carboxylatovinyl)-alpha-D-glucosamine <-> UDP-N-acetyl-alpha-D-muramate + NAD(+)  (intracellular)
   Genes: A359_00810

19. UDP-N-acetylmuramate:NADP+ oxidoreductase (MNXR55988_i), EC 1.1.1.158
   H(+) + UDP-N-acetyl-3-O-(1-carboxylatovinyl)-alpha-D-glucosamine + NADPH <-> NADP(+) + UDP-N-acetyl-alpha-D-muramate  (intracellular)
   Genes: A359_00810

20. UDP-glucuronate 4-epimerase (MNXR5459_i), EC 5.1.3.6
   UDP-alpha-D-galacturonate <-> UDP-alpha-D-glucuronate(3-)  (intracellular)
   Genes: A359_01790

21. R07660 (MNXR5267_i), EC 2.1.2.13
   H(+) + UDP-4-deoxy-4-formamido-beta-L-arabinose + (6S)-5,6,7,8-tetrahydrofolate <-> UDP-4-amino-4-deoxy-beta-L-arabinose + 10-formyltetrahydrofolate(2-)  (intracellular)
   Genes: A359_07480

22. UDP-4-deoxy-4-formamido-L-arabinose:undecaprenyl-phosphate 4-deoxy-4-formamido-L-arabinosyltransferase (MNXR57352_i), EC 2.4.2.-, 2.7.8.30, 2.7.8.-
   UDP-4-deoxy-4-formamido-beta-L-arabinose + ditrans,octacis-undecaprenyl phosphate <-> 4-deoxy-4-formamido-alpha-L-arabinopyranosyl di-trans,octa-cis-undecaprenyl phosphate + UDP  (intracellular)
   Genes: A359_07470

23. Phosphoenolpyruvate:UDP-N-acetyl-D-glucosamine 1-carboxyvinyl-transferase (MNXR55980_i), EC 2.5.1.7
   UDP-N-acetyl-alpha-D-glucosamine(2-) + phosphoenolpyruvate <-> UDP-N-acetyl-3-O-(1-carboxylatovinyl)-alpha-D-glucosamine + phosphate  (intracellular)
   Genes: A359_08850

Genes: A359_07070, A359_05610, A359_03060, A359_09060, A359_01770, A359_01780, A359_03800, A359_03810, A359_03820, A359_06520, A359_01790, A359_06510, A359_04920, A359_07460, A359_07480, A359_07470, A359_08850, A359_00810